# Tyrosine metabolism - Clostridium botulinum A Hall
KEGG pathway cbh00350
Organism: Clostridium botulinum A Hall (Prokaryotes > Bacteria > Clostridia > Clostridium)
Genes are placed on KEGG's reference pathway by orthology. The organism may not use every step.
Class: Metabolism > Amino acid metabolism

[Reactions]
L-Tyrosine <=> 3-(4-Hydroxyphenyl)pyruvate. L-Tyrosine + 2-Oxoglutarate <=> 3-(4-Hydroxyphenyl)pyruvate + L-Glutamate (R00734, EC 2.6.1.1, 2.6.1.9). Catalysed by aspartate aminotransferase: aspB_1 (CLC_1746), aspB (CLC_2245); histidinol-phosphate aminotransferase: hisC (CLC_1602); aspartate aminotransferase: CLC_1067.
Tyramine => 4-Hydroxyphenylacetaldehyde. Tyramine + H2O + Oxygen <=> 4-Hydroxyphenylacetaldehyde + Ammonia + Hydrogen peroxide (R02382, EC 1.4.3.4). Catalysed by monoamine oxidase: CLC_1239.
Dopamine => 3,4-Dihydroxyphenylacetaldehyde. Dopamine + H2O + Oxygen <=> 3,4-Dihydroxyphenylacetaldehyde + Ammonia + Hydrogen peroxide (R04300, EC 1.4.3.4). Catalysed by monoamine oxidase: CLC_1239.
3-Methoxytyramine => 3-Methoxy-4-hydroxyphenylacetaldehyde. 3-Methoxytyramine + H2O + Oxygen <=> 3-Methoxy-4-hydroxyphenylacetaldehyde + Hydrogen peroxide + Ammonia (R04890, EC 1.4.3.4). Catalysed by monoamine oxidase: CLC_1239.
L-Noradrenaline => 3,4-Dihydroxymandelaldehyde. L-Noradrenaline + H2O + Oxygen <=> 3,4-Dihydroxymandelaldehyde + Ammonia + Hydrogen peroxide (R02532, EC 1.4.3.4). Catalysed by monoamine oxidase: CLC_1239.
L-Normetanephrine => 3-Methoxy-4-hydroxyphenylglycolaldehyde. L-Normetanephrine + H2O + Oxygen <=> 3-Methoxy-4-hydroxyphenylglycolaldehyde + Ammonia + Hydrogen peroxide (R04893, EC 1.4.3.4). Catalysed by monoamine oxidase: CLC_1239.
L-Adrenaline => 3,4-Dihydroxymandelaldehyde. L-Adrenaline + H2O + Oxygen <=> 3,4-Dihydroxymandelaldehyde + Methylamine + Hydrogen peroxide (R02919, EC 1.4.3.4). Catalysed by monoamine oxidase: CLC_1239.
L-Metanephrine => 3-Methoxy-4-hydroxyphenylglycolaldehyde. L-Metanephrine + H2O + Oxygen <=> 3-Methoxy-4-hydroxyphenylglycolaldehyde + Hydrogen peroxide + Methylamine (R04894, EC 1.4.3.4). Catalysed by monoamine oxidase: CLC_1239.
(R)-3-(4-Hydroxyphenyl)lactate <=> 3-(4-Hydroxyphenyl)pyruvate. (R)-3-(4-Hydroxyphenyl)lactate + NAD+ <=> 3-(4-Hydroxyphenyl)pyruvate + NADH + H+ (R03337, EC 1.1.1.110). Catalysed by aromatic 2-oxoacid reductase: ldhA-2 (CLC_3226).
3,4-Dihydroxyphenylethyleneglycol <=> 3,4-Dihydroxymandelaldehyde. 3,4-Dihydroxyphenylethyleneglycol + NAD+ <=> 3,4-Dihydroxymandelaldehyde + NADH + H+ (R04880, EC 1.1.1.1). Catalysed by acetaldehyde dehydrogenase / alcohol dehydrogenase: adhE (CLC_0403).

[Compounds on the reference map, across all species]
Pyruvate; Succinate; L-Tyrosine; Fumarate; Phenol; Acetoacetate; Succinate semialdehyde; 3,4-Dihydroxy-L-phenylalanine; Tyramine; Hydroquinone; Homogentisate; L-Noradrenaline; 2,5-Dihydroxybenzoate; 4-Hydroxyphenylacetate; L-Adrenaline; 4-Coumarate; Dopaquinone; 4-Maleylacetoacetate; 3,5-Diiodo-L-tyrosine; 4-Fumarylacetoacetate; 3,4-Dihydroxyphenylacetate; 3-(4-Hydroxyphenyl)pyruvate; Maleic acid; L-Dopachrome; Thyroxine; Rosmarinate; Maleylpyruvate; N-Methyltyramine; Triiodothyronine; 3-Fumarylpyruvate; 3-Iodo-L-tyrosine; 2-Oxohept-3-enedioate; 4-Chlorophenylacetate; Dopamine; 4-Hydroxyphenylacetaldehyde; (R)-3-(4-Hydroxyphenyl)lactate; 3,4-Dihydroxyphenylacetaldehyde; 3-(3,4-Dihydroxyphenyl)pyruvate; 5-Carboxy-2-oxohept-3-enedioate; 5,6-Dihydroxyindole-2-carboxylate; 5-Carboxymethyl-2-hydroxymuconate; 3-Amino-3-(4-hydroxyphenyl)propanoate; 2-Hydroxy-5-carboxymethylmuconate semialdehyde; 4-(L-Alanin-3-yl)-2-hydroxy-cis,cis-muconate 6-semialdehyde; 5-(L-Alanin-3-yl)-2-hydroxy-cis,cis-muconate 6-semialdehyde; 4-Hydroxyphenylacetyl-CoA; 2-Hydroxy-3-(4-hydroxyphenyl)propenoate; 3,4-Dihydroxyphenylethyleneglycol; 3,4-Dihydroxymandelaldehyde; 5,6-Dihydroxyindole; Indole-5,6-quinone; 3,4-Dihydroxymandelate; 3-Methoxy-4-hydroxyphenylacetaldehyde; Homovanillate; 3-Methoxy-4-hydroxyphenylglycolaldehyde; 3-Methoxy-4-hydroxymandelate; Gentisate aldehyde; 3-Methoxytyramine; L-Metanephrine; L-Normetanephrine; 3-Hydroxyphenylacetate; 3-Methoxy-4-hydroxyphenylethyleneglycol; 4-Hydroxyphenylacetylglutamic acid; p-Hydroxyphenylacetylglycine; 2-Hydroxyhepta-2,4-dienedioate; 2-Carboxy-2,3-dihydro-5,6-dihydroxyindole; 4-Hydroxyphenylethanol; Salidroside; Stizolobate; Stizolobinate; Hordenine; 2,4-Dihydroxyhept-2-enedioate; 3,4-Dihydroxyphenylpropanoate; Cysteinyldopa; Phaeomelanin; Eumelanin; 5,6-Indolequinone-2-carboxylic acid; (R)-3-(3,4-Dihydroxyphenyl)lactate; Atromentin

[Related pathways]
Citrate cycle (TCA cycle); Phenylalanine metabolism; Phenylalanine, tyrosine and tryptophan biosynthesis; Pyruvate metabolism; Butanoate metabolism
